One subsystem of Path2Models BMID000000142630, a genome-scale metabolic model of Bacillus subtilis subsp. natto (strain BEST195): 36 reactions and 34 genes.
The model assigns no subsystems; reactions are grouped by the KEGG pathway of their KEGG reaction, so a group may be only a fragment of its pathway. Arrows are two-way because the pipeline did not curate directions.

1. ATP:L-aspartate 4-phosphotransferase, EC 2.7.2.4
   ATP + L-aspartate(1-) <=> 4-phosphonato-L-aspartic acid(2-) + ADP  (intracellular)
   Genes: BSNT_00672 or BSNT_02719 or BSNT_04153
   KEGG R00480

2. L-Aspartate-4-semialdehyde:NADP+ oxidoreductase (phosphorylating), EC 1.2.1.11
   H(+) + 4-phosphonato-L-aspartic acid(2-) + NADPH <=> L-aspartate 4-semialdehyde + NADP(+) + phosphate  (intracellular)
   Genes: BSNT_02718
   KEGG R02291

3. L-Homoserine:NAD+ oxidoreductase, EC 1.1.1.3
   H(+) + NADH(2-) + L-aspartate 4-semialdehyde <=> L-homoserine zwitterion + NAD(+)  (intracellular)
   Genes: BSNT_04774
   KEGG R01773

4. L-homoserine:NADP+ oxidoreductase, EC 1.1.1.3
   H(+) + L-aspartate 4-semialdehyde + NADPH <=> L-homoserine zwitterion + NADP(+)  (intracellular)
   Genes: BSNT_04774
   KEGG R01775

5. Succinyl-CoA:L-homoserine O-succinyltransferase, EC 2.3.1.46
   CoA + O-succinyl-L-homoserinate(1-) <=> L-homoserine zwitterion + succinyl-CoA(5-)  (intracellular)
   Genes: BSNT_03267
   KEGG R01777

6. 3-Mercaptolactate:NAD+ oxidoreductase, EC 1.1.1.27
   H(+) + NADH(2-) + 3-mercaptopyruvate <=> NAD(+) + 3-Mercaptolactate  (intracellular)
   Genes: BSNT_00541
   KEGG R03104

7. 5-Methylthio-5-deoxy-D-ribose-1-phosphate ketol-isomerase, EC 5.3.1.23
   S-methyl-5-thio-alpha-D-ribose 1-phosphate(2-) <=> S-methyl-5-thio-D-ribulose 1-phosphate(2-)  (intracellular)
   Genes: BSNT_02282
   KEGG R04420

8. S-methyl-5-thio-D-ribulose-1-phosphate hydro-lyase, EC 4.2.1.109
   H2O + 5-(methylsulfanyl)-2,3-dioxopentyl phosphate(2-) <=> S-methyl-5-thio-D-ribulose 1-phosphate(2-)  (intracellular)
   Genes: BSNT_02289
   KEGG R07392

9. ATP:S5-methyl-5-thio-D-ribose 1-phosphotransferase, EC 2.7.1.100
   H(+) + S-methyl-5-thio-alpha-D-ribose 1-phosphate(2-) + ADP <=> ATP + 5-S-methyl-5-thio-alpha-D-ribofuranose  (intracellular)
   Genes: BSNT_02283
   KEGG R04143

10. Methylthioadenosine methylthioribohydrolase, EC 3.2.2.16, 3.2.2.9
   adenine + 5-S-methyl-5-thio-alpha-D-ribofuranose <=> 5'-S-methyl-5'-thioadenosine + H2O  (intracellular)
   Genes: BSNT_03959
   KEGG R01401

11. S-adenosylmethioninamine:putrescine 3-aminopropyltransferase, EC 2.5.1.16
   H(+) + spermidine(3+) + 5'-S-methyl-5'-thioadenosine <=> putrescine + S-adenosylmethioninaminium  (intracellular)
   Genes: BSNT_05733
   KEGG R01920

12. S-adenosyl-L-methionine carboxy-lyase [(5-deoxy-5-adenosyl)(3-aminopropyl)methylsulfonium-forming], EC 4.1.1.50
   H(+) + S-adenosyl-L-methionine <=> CO(2) + S-adenosylmethioninaminium  (intracellular)
   Genes: BSNT_04237
   KEGG R00178

13. S-adenosylmethioninamine:spermidine 3-aminopropyltransferase, EC 2.5.1.16, 2.5.1.22
   H(+) + 5'-S-methyl-5'-thioadenosine + spermine(4+) <=> spermidine(3+) + S-adenosylmethioninaminium  (intracellular)
   Genes: BSNT_05733
   KEGG R02869

14. L-cystathionine L-homocysteine-lyase (deaminating; pyruvate-forming), EC 4.4.1.8
   H2O + L-cystathionine dizwitterion <=> homocysteine zwitterion + NH4(+) + pyruvate  (intracellular)
   Genes: BSNT_01982 or BSNT_03957 or BSNT_04633
   KEGG R01286

15. 5-Methyltetrahydropteroyltri-L-glutamate:L-homocysteine S-methyltransferase, EC 2.1.1.14
   homocysteine zwitterion + 5-methyltetrahydropteroyltri-L-glutamate(4-) <=> tetrahydropteroyltri-L-glutamate(4-) + L-methionine zwitterion  (intracellular)
   Genes: BSNT_02218 or BSNT_05962 or BSNT_00427 or BSNT_01860
   KEGG R04405

16. R07396, EC 2.6.1.2, 2.6.1.42, 2.6.1.5, 2.6.1.57, 2.6.1.6, 2.6.1.73
   4-methylthio-2-oxobutanoate + L-glutamate <=> 2-oxoglutarate + L-methionine zwitterion  (intracellular)
   Genes: BSNT_02286
   KEGG R07396

17. L-cysteate:2-oxoglutarate aminotransferase, EC 2.6.1.1
   2-oxoglutarate + L-cysteate(1-) <=> 3-sulfonatopyruvate(2-) + L-glutamate  (intracellular)
   Genes: BSNT_01644 or BSNT_03334
   KEGG R02433

18. 3-sulfino-L-alanine:2-oxoglutarate aminotransferase, EC 2.6.1.-, 2.6.1.1
   2-oxoglutarate + 3-sulfino-L-alanine <=> 3-sulfinyl-pyruvate + L-glutamate  (intracellular)
   Genes: BSNT_01644 or BSNT_03334
   KEGG R02619

19. L-Cysteine:2-oxoglutarate aminotransferase, EC 2.6.1.1, 2.6.1.3
   2-oxoglutarate + L-cysteine zwitterion <=> 3-mercaptopyruvate + L-glutamate  (intracellular)
   Genes: BSNT_01644 or BSNT_03334
   KEGG R00895

20. L-cysteine:2-oxoglutarate aminotransferase, EC 2.6.1.1
   2-oxoglutarate + L-cysteine zwitterion <=> 3-mercaptopyruvate + glutamate(1-)  (intracellular)
   Genes: BSNT_01644 or BSNT_03334
   KEGG R00896

21. ATP:L-methionine S-adenosyltransferase, EC 2.5.1.6
   H2O + ATP + L-methionine zwitterion <=> diphosphate(3-) + S-adenosyl-L-methionine + phosphate  (intracellular)
   Genes: BSNT_04448
   KEGG R00177

22. S-Adenosyl-L-methionine:L-homocysteine S-methyltransferase, EC 2.1.1.-, 2.1.1.10
   H(+) + S-adenosyl-L-homocysteine + L-methionine zwitterion <=> homocysteine zwitterion + S-adenosyl-L-methionine  (intracellular)
   Genes: BSNT_00427 or BSNT_01860 or BSNT_02218 or BSNT_05962
   KEGG R00650

23. S-(5-deoxy-D-ribos-5-yl)-L-homocysteine homocysteine-lyase [(4S)-4,5-dihydroxypentan-2,3-dione-forming], EC 4.4.1.21
   homocysteine zwitterion + (S)-4,5-dihydroxypentane-2,3-dione <=> S-(5-deoxy-D-ribos-5-yl)-L-homocysteine zwitterion  (intracellular)
   Genes: BSNT_04465
   KEGG R01291

24. S-Adenosyl-L-homocysteine homocysteinylribohydrolase, EC 3.2.2.9
   adenine + S-(5-deoxy-D-ribos-5-yl)-L-homocysteine zwitterion <=> S-adenosyl-L-homocysteine + H2O  (intracellular)
   Genes: BSNT_03959
   KEGG R00194

25. 5-Methyltetrahydrofolate:L-homocysteine S-methyltransferase, EC 2.1.1.13, 2.1.1.14
   L-methionine zwitterion + (6S)-5,6,7,8-tetrahydrofolate <=> homocysteine zwitterion + 5-methyltetrahydrofolate(2-)  (intracellular)
   Genes: BSNT_00427 or BSNT_01860 or BSNT_02218 or BSNT_05962
   KEGG R00946

26. Trimethylaminoacetate:L-homosysteine S-methyltransferase, EC 2.1.1.5
   homocysteine zwitterion + betaine <=> N,N-dimethylglycine zwitterion + L-methionine zwitterion  (intracellular)
   Genes: BSNT_00427 or BSNT_01860 or BSNT_02218 or BSNT_05962
   KEGG R02821

27. L-Methionine:oxygen oxidoreductase (deaminating), EC 1.4.3.2
   H2O + dioxygen + L-methionine zwitterion <=> NH4(+) + hydrogen peroxide + 4-methylthio-2-oxobutanoate  (intracellular)
   Genes: BSNT_02286
   KEGG R00648

28. 1,2-dihydroxy-5-(methylthio)pent-1-en-3-one:oxygen oxidoreductase (formate-forming), EC 1.13.11.54
   H(+) + 4-methylthio-2-oxobutanoate + formate <=> dioxygen + 1,2-dihydroxy-3-keto-5-methylthiopentene  (intracellular)
   Genes: BSNT_02290
   KEGG R07364

29. 2-hydroxy-5-(methylthio)-3-oxopent-1-enyl phosphate phosphohydrolase, EC 3.1.3.77, 3.1.3.87
   H2O + 5-(methylsulfanyl)-2,3-dioxopentyl phosphate(2-) <=> H(+) + 1,2-dihydroxy-3-keto-5-methylthiopentene + phosphate  (intracellular)
   Genes: BSNT_02288
   KEGG R07394, R07395

30. 1,2-dihydroxy-5-(methylthio)pent-1-en-3-one:oxygen oxidoreductase (formate- and CO-forming), EC 1.13.11.53
   H(+) + dioxygen + 1,2-dihydroxy-3-keto-5-methylthiopentene <=> H(+) + 3-(methylthio)propionate + carbon monoxide(1+) + formate  (intracellular)
   Genes: BSNT_02290
   KEGG R07363

31. L-Cystine L-Cysteine-lyase (deaminating), EC 4.4.1.1, 4.4.1.8
   H2O + L-cystine zwitterion <=> NH4(+) + pyruvate + 3-disulfanyl-L-alanine zwitterion  (intracellular)
   Genes: BSNT_01982 or BSNT_03957 or BSNT_04633
   KEGG R02408

32. L-Cysteine hydrogen-sulfide-lyase (deaminating; pyruvate-forming), EC 4.1.99.1, 4.4.1.1, 4.4.1.8
   H2O + L-cysteine zwitterion <=> H(+) + NH4(+) + pyruvate + hydrogen sulfide  (intracellular)
   Genes: BSNT_01982 or BSNT_03957 or BSNT_04633
   KEGG R00782

33. O3-acetyl-L-serine:hydrogen-sulfide 2-amino-2-carboxyethyltransferase, EC 2.5.1.47, 2.5.1.49, 2.5.1.65, 4.2.99.8
   acetate + L-cysteine zwitterion <=> O-acetyl-L-serine zwitterion + hydrogen sulfide  (intracellular)
   Genes: BSNT_00128 or BSNT_03958 or BSNT_04368
   KEGG R00897

34. acetyl-CoA:L-serine O-acetyltransferase, EC 2.3.1.30
   CoA + O-acetyl-L-serine zwitterion <=> acetyl-CoA(4-) + L-serine  (intracellular)
   Genes: BSNT_00192
   KEGG R00586

35. L-Serine hydro-lyase, EC 4.3.1.17
   2-aminoacrylic acid + H2O <=> L-serine  (intracellular)
   Genes: BSNT_02600 or BSNT_02601
   KEGG R00590

36. 2,3-diketo-5-methylthiopentyl-1-phosphate keto---enol-isomerase, EC 3.1.3.77, 5.3.2.-, 5.3.2.5
   5-(methylsulfanyl)-2,3-dioxopentyl phosphate(2-) <=> 5-(methylsulfanyl)-2,3-dioxopentyl phosphate(2-)  (intracellular)
   Genes: BSNT_02287
   KEGG R07393

Genes: BSNT_00672, BSNT_02719, BSNT_04153, BSNT_02718, BSNT_04774, BSNT_02286, BSNT_02288, BSNT_02290, BSNT_02287, BSNT_02289, BSNT_02282, BSNT_02283, BSNT_03959, BSNT_05733, BSNT_04237, BSNT_01982, BSNT_03957, BSNT_04633, BSNT_02218, BSNT_05962, BSNT_00427, BSNT_01860, BSNT_04448, BSNT_04465, BSNT_00128, BSNT_03958, BSNT_04368, BSNT_00192, BSNT_02600, BSNT_02601, BSNT_01644, BSNT_03334, BSNT_00541, BSNT_03267

Subsystem: Cysteine and methionine metabolism